Organism: Caenorhabditis elegans
Category: Metabolic

Summary
A triglyceride (TG, triacylglycerol, TAG, or triacylglyceride) is an ester derived from glycerol and three fatty acids. Triglycerides are the main constituents of body fat in humans and other animals, as well as vegetable fat (Wikipedia). De novo biosynthesis of triglycerides is also known as the phosphatidic acid pathway. All membrane-localized enzymes are coloured dark green in the image. First, dihydroxyacetone phosphate (or glycerone phosphate) from glycolysis is used by the cytoplasmic enzyme glycerol-3-phosphate dehydrogenase [NAD(+)] to synthesize sn-glycerol 3-phosphate. Second, the mitochondrial outer membrane enzyme glycerol-3-phosphate acyltransferase esterifies an acyl-group to the sn-1 position of sn-glycerol 3-phosphate to form 1-acyl-sn-glycerol 3-phosphate (lysophosphatidic acid or LPA). The next three steps are localized to the endoplasmic reticulum membrane. The enzyme 1-acyl-sn-glycerol-3-phosphate acyltransferase converts LPA into phosphatidic acid (1,2-diacyl-sn-glycerol 3-phosphate) by esterifying an acyl-group to the sn-2 position of the glycerol backbone. Next, phosphatidate phosphatase catalyzes the conversion of phosphatidic acid into diacylglycerol. Last, the enzyme diacylglycerol O-acyltransferase synthesizes triacylglycerol from diacylglycerol and a fatty acyl-CoA.

Proteins
Probable glycerol-3-phosphate dehydrogenase 2 (gpdh-2, P34517); O-acyltransferase (mboa-2, Q9NCE1); LiPIN (Mammalian lipodystrophy associated) homolog (lpin-1, Q9XXT5); Putative 1-acyl-sn-glycerol-3-phosphate acyltransferase acl-1 (acl-1, Q93841); Probable glycerol-3-phosphate acyltransferase, mitochondrial (acl-6, Q22949)

Metabolites
Coenzyme A; DG(16:0/18:1(9Z)/0:0); Dihydroxyacetone phosphate; Glycerol 3-phosphate; Hydrogen Ion; LPA(16:0/0:0); Meadoyl-CoA; NAD; NADH; Oleoyl-CoA; PA(16:0/18:1(9Z)); Palmityl-CoA; Phosphate; TG(16:0/18:1(9Z)/20:3(5Z,8Z,11Z)); Water

Reactions and transport
1. NADH + Dihydroxyacetone phosphate + Hydrogen Ion => NAD + Glycerol 3-phosphate; catalyst: Glycerol-3-phosphate dehydrogenase [NAD(+)], cytoplasmic (gpdh-2)
2. Palmityl-CoA + Glycerol 3-phosphate => Coenzyme A + LPA(16:0/0:0); catalyst: Probable glycerol-3-phosphate acyltransferase, mitochondrial (acl-6)
3. Transport: LPA(16:0/0:0) [Mitochondrial Outer Membrane] => LPA(16:0/0:0) [Endoplasmic Reticulum Membrane]
4. Oleoyl-CoA + LPA(16:0/0:0) => Coenzyme A + PA(16:0/18:1(9Z)); catalyst: Putative 1-acyl-sn-glycerol-3-phosphate acyltransferase acl-1 (acl-1)
5. PA(16:0/18:1(9Z)) + Water => DG(16:0/18:1(9Z)/0:0) + Phosphate; catalyst: LiPIN (Mammalian lipodystrophy associated) homolog (lpin-1)
6. DG(16:0/18:1(9Z)/0:0) + Meadoyl-CoA => Coenzyme A + TG(16:0/18:1(9Z)/20:3(5Z,8Z,11Z)); catalyst: O-acyltransferase (mboa-2)

Linked pathways
Glycolysis via Dihydroxyacetone phosphate

References
PMID 8944226, PMID 28978773, PMID 26121959

Pathway: De Novo Triacylglycerol Biosynthesis TG(16:0/18:1(9Z)/20:3(5Z,8Z,11Z)) (SMP0085784, PW086803)